One subsystem of Pseudomonas putida KT2440 (matthiaskoenig/cy3sbml), a genome-scale metabolic model of Pseudomonas putida KT2440: 70 reactions.
The model file names no subsystems; reactions are grouped by the subsystem or pathway that their identifiers have in BiGG, VMH, KEGG or MetaCyc, so a group may be only a fragment of its pathway.

1. 3-oxoacyl-[acyl-carrier-protein] reductase (n-C4:0), EC 1.1.1.100
   Acetoacetyl-ACP + NADPH + H+ ⇌ (3R)-3-Hydroxyacyl-[acyl-carrier protein] + NADP+  (cytosol)

2. 3-hydroxyacyl-[acyl-carrier-protein] dehydratase (n-C4:0), EC 4.2.1.58
   (3R)-3-Hydroxyacyl-[acyl-carrier protein] → H2O + But-2-enoyl-[acyl-carrier protein]  (cytosol)

3. enoyl-[acyl-carrier-protein] reductase (NADPH) (n-C4:0), EC 2.3.1.86
   NADPH + H+ + But-2-enoyl-[acyl-carrier protein] → Butyryl-ACP (n-C4:0ACP) + NADP+  (cytosol)

4. 3-oxoacyl-[acyl-carrier-protein] synthase (n-C6:0), EC 2.3.1.86
   H+ + Butyryl-ACP (n-C4:0ACP) + Malonyl-[acyl-carrier protein] → 3-Oxohexanoyl-[acyl-carrier protein] + acyl carrier protein + CO2  (cytosol)

5. 3-oxoacyl-[acyl-carrier-protein] reductase (n-C6:0), EC 1.1.1.100, 2.3.1.-, 2.3.1.85
   3-Oxohexanoyl-[acyl-carrier protein] + NADPH + H+ ⇌ NADP+ + (R)-3-Hydroxyhexanoyl-[acyl-carrier protein]  (cytosol)

6. 3-hydroxyacyl-[acyl-carrier-protein] dehydratase (n-C6:0), EC 2.3.1.-, 2.3.1.85, 2.3.1.86
   (R)-3-Hydroxyhexanoyl-[acyl-carrier protein] → H2O + trans-Hex-2-enoyl-[acyl-carrier protein]  (cytosol)

7. enoyl-[acyl-carrier-protein] reductase (NADPH) (n-C6:0), EC 2.3.1.86
   NADPH + H+ + trans-Hex-2-enoyl-[acyl-carrier protein] → Hexanoyl-ACP (n-C6:0ACP) + NADP+  (cytosol)

8. 3-oxoacyl-[acyl-carrier-protein] synthase (n-C8:0), EC 2.3.1.86
   Hexanoyl-ACP (n-C6:0ACP) + H+ + Malonyl-[acyl-carrier protein] → acyl carrier protein + 3-Oxooctanoyl-[acyl-carrier protein] + CO2  (cytosol)

9. 3-oxoacyl-[acyl-carrier-protein] reductase (n-C8:0), EC 1.1.1.100, 2.3.1.-, 2.3.1.85
   NADPH + H+ + 3-Oxooctanoyl-[acyl-carrier protein] ⇌ (R)-3-Hydroxyoctanoyl-[acyl-carrier protein] + NADP+  (cytosol)

10. 3-hydroxyacyl-[acyl-carrier-protein] dehydratase (n-C8:0), EC 2.3.1.-, 2.3.1.85, 2.3.1.86
   (R)-3-Hydroxyoctanoyl-[acyl-carrier protein] → H2O + trans-Oct-2-enoyl-[acyl-carrier protein]  (cytosol)

11. enoyl-[acyl-carrier-protein] reductase (NADPH) (n-C8:0), EC 2.3.1.86
   trans-Oct-2-enoyl-[acyl-carrier protein] + NADPH + H+ → Octanoyl-ACP (n-C8:0ACP) + NADP+  (cytosol)

12. 3-oxoacyl-[acyl-carrier-protein] synthase (n-C10:0), EC 2.3.1.86
   H+ + Octanoyl-ACP (n-C8:0ACP) + Malonyl-[acyl-carrier protein] → 3-Oxodecanoyl-[acyl-carrier protein] + acyl carrier protein + CO2  (cytosol)

13. 3-oxoacyl-[acyl-carrier-protein] reductase (n-C10:0), EC 1.1.1.100, 2.3.1.-, 2.3.1.85
   3-Oxodecanoyl-[acyl-carrier protein] + NADPH + H+ ⇌ (R)-3-Hydroxydecanoyl-[acyl-carrier protein] + NADP+  (cytosol)

14. 3-hydroxyacyl-[acyl-carrier-protein] dehydratase (n-C10:0), EC 2.3.1.-, 2.3.1.85, 2.3.1.86
   (R)-3-Hydroxydecanoyl-[acyl-carrier protein] → H2O + trans-Dec-2-enoyl-[acyl-carrier protein]  (cytosol)

15. enoyl-[acyl-carrier-protein] reductase (NADPH) (n-C10:0), EC 2.3.1.86
   NADPH + H+ + trans-Dec-2-enoyl-[acyl-carrier protein] → Decanoyl-ACP (n-C10:0ACP) + NADP+  (cytosol)

16. 3-oxoacyl-[acyl-carrier-protein] synthase (n-C12:0), EC 2.3.1.86
   Decanoyl-ACP (n-C10:0ACP) + H+ + Malonyl-[acyl-carrier protein] → acyl carrier protein + CO2 + 3-Oxododecanoyl-[acyl-carrier protein]  (cytosol)

17. 3-oxoacyl-[acyl-carrier-protein] reductase (n-C12:0), EC 1.1.1.100, 2.3.1.-, 2.3.1.85
   3-Oxododecanoyl-[acyl-carrier protein] + NADPH + H+ ⇌ (R)-3-Hydroxydodecanoyl-[acyl-carrier protein] + NADP+  (cytosol)

18. 3-hydroxyacyl-[acyl-carrier-protein] dehydratase (n-C12:0), EC 2.3.1.-, 2.3.1.85, 2.3.1.86
   (R)-3-Hydroxydodecanoyl-[acyl-carrier protein] → H2O + trans-Dodec-2-enoyl-[acyl-carrier protein]  (cytosol)

19. enoyl-[acyl-carrier-protein] reductase (NADPH) (n-C12:0), EC 2.3.1.86
   trans-Dodec-2-enoyl-[acyl-carrier protein] + NADPH + H+ → NADP+ + Dodecanoyl-ACP (n-C12:0ACP)  (cytosol)

20. 3-oxoacyl-[acyl-carrier-protein] synthase (n-C14:0), EC 2.3.1.86
   H+ + Dodecanoyl-ACP (n-C12:0ACP) + Malonyl-[acyl-carrier protein] → 3-Oxotetradecanoyl-[acyl-carrier protein] + acyl carrier protein + CO2  (cytosol)

21. 3-oxoacyl-[acyl-carrier-protein] reductase (n-C14:0), EC 1.1.1.100, 2.3.1.-, 2.3.1.85
   3-Oxotetradecanoyl-[acyl-carrier protein] + NADPH + H+ ⇌ (R)-3-Hydroxytetradecanoyl-[acyl-carrier protein] + NADP+  (cytosol)

22. 3-hydroxyacyl-[acyl-carrier-protein] dehydratase (n-C14:0), EC 2.3.1.-, 2.3.1.85, 2.3.1.86
   (R)-3-Hydroxytetradecanoyl-[acyl-carrier protein] → H2O + trans-Tetradec-2-enoyl-[acyl-carrier protein]  (cytosol)

23. enoyl-[acyl-carrier-protein] reductase (NADPH) (n-C14:0), EC 2.3.1.86
   trans-Tetradec-2-enoyl-[acyl-carrier protein] + H+ + NADPH → Myristoyl-ACP (n-C14:0ACP) + NADP+  (cytosol)

24. 3-oxoacyl-[acyl-carrier-protein] synthase (n-C16:0), EC 2.3.1.86
   H+ + Myristoyl-ACP (n-C14:0ACP) + Malonyl-[acyl-carrier protein] → acyl carrier protein + CO2 + 3-Oxohexadecanoyl-[acyl-carrier protein]  (cytosol)

25. 3-oxoacyl-[acyl-carrier-protein] reductase (n-C16:0), EC 1.1.1.100, 2.3.1.-, 2.3.1.85
   3-Oxohexadecanoyl-[acyl-carrier protein] + NADPH + H+ ⇌ R-3-hydroxypalmitoyl-[acyl-carrier protein] + NADP+  (cytosol)

26. 3-hydroxyacyl-[acyl-carrier-protein] dehydratase (n-C16:0), EC 2.3.1.-, 2.3.1.85, 2.3.1.86
   R-3-hydroxypalmitoyl-[acyl-carrier protein] → H2O + trans-Hexadec-2-enoyl-[acyl-carrier protein]  (cytosol)

27. enoyl-[acyl-carrier-protein] reductase (NADPH) (n-C16:0), EC 1.3.1.10
   NADPH + H+ + trans-Hexadec-2-enoyl-[acyl-carrier protein] → Palmitoyl-ACP (n-C16:0ACP) + NADP+  (cytosol)

28. 3-oxoacyl-[acyl-carrier-protein] synthase (n-C18:0), EC 2.3.1.41
   H+ + Palmitoyl-ACP (n-C16:0ACP) + Malonyl-[acyl-carrier protein] → acyl carrier protein + CO2 + 3-Oxooctadecanoyl-[acyl-carrier protein]  (cytosol)

29. 3-oxoacyl-[acyl-carrier-protein] reductase (n-C18:0), EC 1.1.1.100
   NADPH + H+ + 3-Oxooctadecanoyl-[acyl-carrier protein] ⇌ NADP+ + (R)-3-Hydroxyoctadecanoyl-[acyl-carrier protein]  (cytosol)

30. 3-hydroxyacyl-[acyl-carrier-protein] dehydratase (n-C18:0), EC 2.3.1.-, 4.2.1.-, 4.2.1.61
   (R)-3-Hydroxyoctadecanoyl-[acyl-carrier protein] → H2O + trans-octadec-2-enoyl-[acyl-carrier protein]  (cytosol)

31. enoyl-[acyl-carrier-protein] reductase (NADPH) (n-C18:0), EC 1.3.1.10
   NADPH + H+ + trans-octadec-2-enoyl-[acyl-carrier protein] → Octadecanoyl-ACP (n-C18:0ACP) + NADP+  (cytosol)

32. trans-2-decenoyl-ACP isomerase
   trans-Dec-2-enoyl-[acyl-carrier protein] ⇌ cis-dec-3-enoyl-[acyl-carrier protein] (n-C10:1)  (cytosol)

33. 3-oxoacyl-[acyl-carrier-protein] synthase (n-C12:1), EC 2.3.1.41
   cis-dec-3-enoyl-[acyl-carrier protein] (n-C10:1) + H+ + Malonyl-[acyl-carrier protein] → CO2 + 3-oxo-cis-dodec-5-enoyl-[acyl-carrier protein] + acyl carrier protein  (cytosol)

34. 3-oxoacyl-[acyl-carrier-protein] reductase (n-C12:1), EC 1.1.1.100
   H+ + NADPH + 3-oxo-cis-dodec-5-enoyl-[acyl-carrier protein] → (R)-3-hydroxy-cis-dodec-5-enoyl-[acyl-carrier protein] + NADP+  (cytosol)

35. 3-hydroxyacyl-[acyl-carrier-protein] dehydratase (n-C12:1), EC 4.2.1.61
   (R)-3-hydroxy-cis-dodec-5-enoyl-[acyl-carrier protein] → H2O + trans-3-cis-5-dodecenoyl-[acyl-carrier protein]  (cytosol)

36. enoyl-[acyl-carrier-protein] reductase (NADPH) (n-C12:1), EC 1.3.1.10
   NADPH + H+ + trans-3-cis-5-dodecenoyl-[acyl-carrier protein] → NADP+ + cis-dodec-5-enoyl-[acyl-carrier protein] (n-C12:1)  (cytosol)

37. 3-oxoacyl-[acyl-carrier-protein] synthase (n-C14:1), EC 2.3.1.41
   H+ + Malonyl-[acyl-carrier protein] + cis-dodec-5-enoyl-[acyl-carrier protein] (n-C12:1) → acyl carrier protein + 3-oxo-cis-myristol-7-eoyl-[acyl-carrier protein] + CO2  (cytosol)

38. 3-oxoacyl-[acyl-carrier-protein] reductase (n-C14:1), EC 1.1.1.100
   NADPH + H+ + 3-oxo-cis-myristol-7-eoyl-[acyl-carrier protein] → NADP+ + (R)-3-hydroxy-cis-myristol-7-eoyl-[acyl-carrier protein]  (cytosol)

39. 3-hydroxyacyl-[acyl-carrier-protein] dehydratase (n-C14:1), EC 4.2.1.61
   (R)-3-hydroxy-cis-myristol-7-eoyl-[acyl-carrier protein] → H2O + trans-3-cis-7-myristoleoyl-[acyl-carrier protein]  (cytosol)

40. enoyl-[acyl-carrier-protein] reductase (NADPH) (n-C14:1), EC 1.3.1.10
   trans-3-cis-7-myristoleoyl-[acyl-carrier protein] + NADPH + H+ → cis-tetradec-7-enoyl-[acyl-carrier protein] (n-C14:1) + NADP+  (cytosol)

41. 3-oxoacyl-[acyl-carrier-protein] synthase (n-C16:1), EC 2.3.1.41
   cis-tetradec-7-enoyl-[acyl-carrier protein] (n-C14:1) + H+ + Malonyl-[acyl-carrier protein] → acyl carrier protein + CO2 + 3-oxo-cis-palm-9-eoyl-[acyl-carrier protein]  (cytosol)

42. 3-oxoacyl-[acyl-carrier-protein] reductase (n-C16:1), EC 1.1.1.100
   NADPH + H+ + 3-oxo-cis-palm-9-eoyl-[acyl-carrier protein] → (R)-3-hydroxy-cis-palm-9-eoyl-[acyl-carrier protein] + NADP+  (cytosol)

43. 3-hydroxyacyl-[acyl-carrier-protein] dehydratase (n-C16:1), EC 4.2.1.61
   (R)-3-hydroxy-cis-palm-9-eoyl-[acyl-carrier protein] → H2O + trans-3-cis-9-palmitoleoyl-[acyl-carrier protein]  (cytosol)

44. enoyl-[acyl-carrier-protein] reductase (NADPH) (n-C16:1), EC 1.3.1.10
   trans-3-cis-9-palmitoleoyl-[acyl-carrier protein] + H+ + NADPH → NADP+ + cis-hexadec-9-enoyl-[acyl-carrier protein] (n-C16:1)  (cytosol)

45. 3-oxoacyl-[acyl-carrier-protein] synthase (n-C18:1), EC 2.3.1.179
   H+ + Malonyl-[acyl-carrier protein] + cis-hexadec-9-enoyl-[acyl-carrier protein] (n-C16:1) → acyl carrier protein + 3-oxo-cis-vacc-11-enoyl-[acyl-carrier protein] + CO2  (cytosol)

46. 3-oxoacyl-[acyl-carrier-protein] reductase (n-C18:1), EC 1.1.1.100
   NADPH + H+ + 3-oxo-cis-vacc-11-enoyl-[acyl-carrier protein] → (R)-3-hydroxy-cis-vacc-11-enoyl-[acyl-carrier protein] + NADP+  (cytosol)

47. 3-hydroxyacyl-[acyl-carrier-protein] dehydratase (n-C18:1), EC 4.2.1.61
   (R)-3-hydroxy-cis-vacc-11-enoyl-[acyl-carrier protein] → H2O + trans-3-cis-11-vacceoyl-[acyl-carrier protein]  (cytosol)

48. enoyl-[acyl-carrier-protein] reductase (NADPH) (n-C18:1), EC 1.3.1.10
   NADPH + H+ + trans-3-cis-11-vacceoyl-[acyl-carrier protein] → cis-octadec-11-enoyl-[acyl-carrier protein] (n-C18:1) + NADP+  (cytosol)

49. D-alanine-D-alanine ligase (reversible), EC 6.3.2.4
   ATP + 2 D-Alanine ⇌ ADP + Phosphate + H+ + D-Alanyl-D-alanine  (cytosol)

50. UDP-N-acetylmuramoyl-L-alanyl-D-glutamyl-meso-2,6-diaminopimeloyl-D-alanyl-D-alanine synthetase, EC 6.3.2.10
   UDP-N-acetylmuramoyl-L-alanyl-D-gamma-glutamyl-meso-2,6-diaminopimelate + D-Alanyl-D-alanine + ATP → Phosphate + H+ + ADP + UDP-N-acetylmuramoyl-L-alanyl-D-glutamyl-meso-2,6-diaminopimeloyl-D-alanyl-D-alanine  (cytosol)

51. phospho-N-acetylmuramoyl-pentapeptide-transferase (meso-2,6-diaminopimelate), EC 2.7.8.13
   Undecaprenyl phosphate + UDP-N-acetylmuramoyl-L-alanyl-D-glutamyl-meso-2,6-diaminopimeloyl-D-alanyl-D-alanine → UMP + Undecaprenyl-diphospho-N-acetylmuramoyl-L-alanyl-D-glutamyl-meso-2,6-diaminopimeloyl-D-alanyl-D-alanine  (cytosol)

52. UDP-N-acetylglucosamine-N-acetylmuramyl-(pentapeptide)pyrophosphoryl-undecaprenol N-acetylglucosamine transferase, EC 2.4.1.227
   UDP-N-acetyl-D-glucosamine + Undecaprenyl-diphospho-N-acetylmuramoyl-L-alanyl-D-glutamyl-meso-2,6-diaminopimeloyl-D-alanyl-D-alanine → UDP + H+ + Undecaprenyl-diphospho-N-acetylmuramoyl-(N-acetylglucosamine)-L-ala-D-glu-meso-2,6-diaminopimeloyl-D-ala-D-ala  (cytosol)

53. fatty-acid-CoA ligase (decanoate transport via vectoral Co-A coupling)
   H+ [periplasm] + ATP [cytosol] + CoA [cytosol] + Decanoate (n-C10:0) [periplasm] → Diphosphate [cytosol] + H+ [cytosol] + Decanoyl-CoA (n-C10:0CoA) [cytosol] + AMP [cytosol]

54. fatty-acid-CoA ligase (dodecanoate transport via vectoral Co-A coupling)
   H+ [periplasm] + ATP [cytosol] + Dodecanoate (n-C12:0) [periplasm] + CoA [cytosol] → Diphosphate [cytosol] + Dodecanoyl-CoA (n-C12:0CoA) [cytosol] + H+ [cytosol] + AMP [cytosol]

55. fatty-acid-CoA ligase (tetradecanoate transport via vectoral Co-A coupling)
   H+ [periplasm] + tetradecanoate (n-C14:0) [periplasm] + ATP [cytosol] + CoA [cytosol] → Tetradecanoyl-CoA (n-C14:0CoA) [cytosol] + Diphosphate [cytosol] + H+ [cytosol] + AMP [cytosol]

56. fatty-acid-CoA ligase (hexadecanoate transport via vectoral Co-A coupling)
   H+ [periplasm] + Hexadecanoate (n-C16:0) [periplasm] + ATP [cytosol] + CoA [cytosol] → Diphosphate [cytosol] + Palmitoyl-CoA (n-C16:0CoA) [cytosol] + H+ [cytosol] + AMP [cytosol]

57. fatty-acid-CoA ligase (hexanoate transport via vectoral Co-A coupling)
   H+ [periplasm] + Hexanoate (n-C6:0) [periplasm] + ATP [cytosol] + CoA [cytosol] → Diphosphate [cytosol] + Hexanoyl-CoA (n-C6:0CoA) [cytosol] + H+ [cytosol] + AMP [cytosol]

58. fatty-acid-CoA ligase (octanoate transport via vectoral Co-A coupling)
   H+ [periplasm] + octanoate (n-C8:0) [periplasm] + ATP [cytosol] + CoA [cytosol] → Diphosphate [cytosol] + Octanoyl-CoA (n-C8:0CoA) [cytosol] + H+ [cytosol] + AMP [cytosol]

59. glucosamine-1-phosphate N-acetyltransferase, EC 2.3.1.157, 2.3.1.4
   Acetyl-CoA + D-Glucosamine 1-phosphate → H+ + CoA + N-Acetyl-D-glucosamine 1-phosphate  (cytosol)

60. UDP-N-acetylglucosamine diphosphorylase, EC 2.7.7.23
   UTP + H+ + N-Acetyl-D-glucosamine 1-phosphate → Diphosphate + UDP-N-acetyl-D-glucosamine  (cytosol)

61. UDP-N-acetylglucosamine 1-carboxyvinyltransferase, EC 2.5.1.7
   UDP-N-acetyl-D-glucosamine + Phosphoenolpyruvate → Phosphate + UDP-N-acetyl-3-O-(1-carboxyvinyl)-D-glucosamine  (cytosol)

62. UDP-N-acetylenolpyruvoylglucosamine reductase, EC 1.3.1.98
   NADPH + H+ + UDP-N-acetyl-3-O-(1-carboxyvinyl)-D-glucosamine → UDP-N-acetylmuramate + NADP+  (cytosol)

63. UDP-N-acetylmuramoyl-L-alanine synthetase, EC 6.3.2.8
   ATP + UDP-N-acetylmuramate + L-Alanine → Phosphate + UDP-N-acetylmuramoyl-L-alanine + H+ + ADP  (cytosol)

64. UDP-N-acetylmuramoyl-L-alanyl-D-glutamate synthetase, EC 6.3.2.9
   D-Glutamate + UDP-N-acetylmuramoyl-L-alanine + ATP → UDP-N-acetylmuramoyl-L-alanyl-D-glutamate + Phosphate + H+ + ADP  (cytosol)

65. UDP-N-acetylmuramoyl-L-alanyl-D-glutamyl-meso-2,6-diaminopimelate synthetase, EC 6.3.2.13
   meso-2,6-Diaminoheptanedioate + UDP-N-acetylmuramoyl-L-alanyl-D-glutamate + ATP → UDP-N-acetylmuramoyl-L-alanyl-D-gamma-glutamyl-meso-2,6-diaminopimelate + H+ + ADP + Phosphate  (cytosol)

66. UTP-glucose-1-phosphate uridylyltransferase (irreversible), EC 2.7.7.64, 2.7.7.9
   UTP + H+ + D-Glucose 1-phosphate ⇌ Diphosphate + UDPglucose  (cytosol)

67. glutamine-fructose-6-phosphate transaminase, EC 2.6.1.16
   D-Fructose 6-phosphate + L-Glutamine → L-Glutamate + D-Glucosamine 6-phosphate  (cytosol)

68. phosphoglucosamine mutase, EC 5.4.2.10
   D-Glucosamine 1-phosphate ⇌ D-Glucosamine 6-phosphate  (cytosol)

69. glutamate racemase, EC 5.1.1.3
   D-Glutamate ⇌ L-Glutamate  (cytosol)

70. undecaprenyl-diphosphatase
   H2O + Undecaprenyl diphosphate → Undecaprenyl phosphate + H+ + Phosphate  (cytosol)

Subsystem: Cell Envelope Biosynthesis